Styrene degradation in Micrococcus luteus (strain ATCC 4698 / DSM 20030 / JCM 1464 / NBRC 3333 / NCIMB 9278 / NCTC 2665 / VKM Ac-2230)
Subsystem of Path2Models BMID000000140451, a genome-scale metabolic model of Micrococcus luteus (strain ATCC 4698 / DSM 20030 / JCM 1464 / NBRC 3333 / NCIMB 9278 / NCTC 2665 / VKM Ac-2230). It holds 4 reactions and 3 genes.
The model assigns no subsystems; reactions are grouped by the KEGG pathway of their KEGG reaction, so a group may be only a fragment of its pathway. Arrows are two-way because the pipeline did not curate directions.

1. 2-phenylacetamide amidohydrolase (MNXR706_i), EC 3.5.1.4
   H(+) + H2O + 2-phenylacetamide <-> H(+) + NH4(+) + phenylacetate  (intracellular)
   Genes: Mlut_01110

2. R05551 (MNXR55043_i), EC 3.5.1.4, 3.5.1.49
   H2O + acrylamide <-> acrylate + NH4(+)  (intracellular)
   Genes: Mlut_01110 or MetaCyc_GHH6_1591_MONOMER or MetaCyc_GHH6_2257_MONOMER

3. Acrylonitrile aminohydrolase (MNXR9964_i), EC 3.5.5.1, 3.5.5.5, 3.5.5.7
   H(+) + 2 H2O + acrylonitrile <-> H(+) + acrylate + NH4(+)  (intracellular)

4. acrylamide hydro-lyase (MNXR11690_i), EC 4.2.1.66, 4.2.1.84
   H2O + acrylonitrile <-> acrylamide  (intracellular)

Genes: Mlut_01110, MetaCyc_GHH6_1591_MONOMER, MetaCyc_GHH6_2257_MONOMER